A KEGG organism pathway
Organism: Geobacillus sp. LC300 (Prokaryotes > Bacteria > Bacilli > Geobacillus)
Projected from a reference pathway through KEGG orthologs, so not all of it need apply to this organism.
Only part of this genome's gene assignments is listed here.

## Reaction sequence 1 (genes listed for only part of it)
1) Triacylglycerol => 1,2-Diacyl-sn-glycerol. Triacylglycerol + H2O <=> 1,2-Diacyl-sn-glycerol + Fatty acid (R02250, EC 3.1.1.3). Catalysed by triacylglycerol lipase: IB49_01915.
2) 1,2-Diacyl-sn-glycerol => 1-Acylglycerol. 1,2-Diacyl-sn-glycerol + H2O <=> 1-Acylglycerol + Fatty acid (R02687, EC 3.1.1.3). Catalysed by triacylglycerol lipase: IB49_01915.
3) 1-Acylglycerol => Glycerol. Reaction R01351.

## Further reactions
- 1-Acyl-sn-glycerol 3-phosphate => Phosphatidate. Phosphatidate + CoA <=> 1-Acyl-sn-glycerol 3-phosphate + Acyl-CoA (R02241, EC 2.3.1.51). Catalysed by 1-acyl-sn-glycerol-3-phosphate acyltransferase: IB49_02905.
- Acyl phosphate + sn-Glycerol 3-phosphate => 1-Acyl-sn-glycerol 3-phosphate. Acyl phosphate + sn-Glycerol 3-phosphate <=> 1-Acyl-sn-glycerol 3-phosphate + Orthophosphate (R12241, EC 2.3.1.275). Catalysed by acyl phosphate:glycerol-3-phosphate acyltransferase: IB49_00865.
- 1,2-Diacyl-sn-glycerol => Phosphatidate. ATP + 1,2-Diacyl-sn-glycerol <=> ADP + Phosphatidate (R02240, EC 2.7.1.107). Catalysed by diacylglycerol kinase (ATP): IB49_12035.
- 1,2-Diacyl-sn-glycerol => 3-D-Glucosyl-1,2-diacylglycerol. UDP-glucose + 1,2-Diacyl-sn-glycerol <=> UDP + 3-D-Glucosyl-1,2-diacylglycerol (R02689, EC 2.4.1.315). Catalysed by processive 1,2-diacylglycerol beta-glucosyltransferase: IB49_11370.
- 3-D-Glucosyl-1,2-diacylglycerol => Diglucosyldiacylglycerol. 3-D-Glucosyl-1,2-diacylglycerol + UDP-glucose <=> Diglucosyldiacylglycerol + UDP (R04377, EC 2.4.1.315). Catalysed by processive 1,2-diacylglycerol beta-glucosyltransferase: IB49_11370.
- Diglucosyldiacylglycerol => Glycerophosphoglycoglycerolipid. Phosphatidylglycerol + Diglucosyldiacylglycerol <=> 1,2-Diacyl-sn-glycerol + Glycerophosphoglycoglycerolipid (R05081, EC 2.7.8.20). Catalysed by lipoteichoic acid synthase: IB49_11305.
- alpha-Kojibiosyldiacylglycerol => Glycerophosphoglycoglycerolipid. Phosphatidylglycerol + alpha-Kojibiosyldiacylglycerol <=> 1,2-Diacyl-sn-glycerol + Glycerophosphoglycoglycerolipid (R10849, EC 2.7.8.20). Catalysed by lipoteichoic acid synthase: IB49_11305.
- D-Glycerate => 2-Phospho-D-glycerate. D-Glycerate + ATP <=> 2-Phospho-D-glycerate + ADP (R08572, EC 2.7.1.165). Catalysed by glycerate 2-kinase: IB49_09940.
- Acyl-[acyl-carrier protein] => Acyl phosphate. Acyl-[acyl-carrier protein] + Orthophosphate <=> Acyl phosphate + Acyl-carrier protein (R12240, EC 2.3.1.274). Catalysed by phosphate acyltransferase: IB49_16170.

This pathway is Glycerolipid metabolism - Geobacillus sp. LC300.
KEGG pathway gel00561
Class: Metabolism > Lipid metabolism
